One subsystem of 1165092.0 (lanl/friendlyNets), a genome-scale metabolic model of Lachnospiraceae bacterium JC7: 3 reactions.
The model file names no subsystems; reactions are grouped by the subsystem or pathway that their identifiers have in BiGG, VMH, KEGG or MetaCyc, so a group may be only a fragment of its pathway.

- (2R)-2-azaniumyl-4-{[(2R)-2-azaniumyl-2-carboxylatoethyl]sulfanyl}butanoate -> Homocysteine + Dehydroalanine in the cytosol. rxn42332_c0, no gene assigned.
- Dehydroalanine -> 2-iminiopropanoate in the cytosol. rxn41492_c0, no gene assigned.
- H2O + 2-iminiopropanoate -> NH3 + Pyruvate in the cytosol. rxn44493_c0, no gene assigned.

Subsystem: L-methionine biosynthesis I